AGORA2 Staphylococcus aureus subsp aureus 21334: Cholesterol metabolism
Organism: Staphylococcus aureus subsp aureus 21334
6 reactions and 5 genes.

1. Dimethylallyltranstransferase, EC 2.5.1.1
   Dimethylallyl diphosphate + Isopentenyl diphosphate → Geranyl diphosphate + Diphosphate  (cytosol)
   Genes: unknown genes and SA21334_RS10095
   Rhea 22411; KEGG R01658; MetaNetX MNXR97512

2. Geranyltranstransferase, EC 2.5.1.10
   Geranyl diphosphate + Isopentenyl diphosphate → Farnesyl diphosphate + Diphosphate  (cytosol)
   Genes: unknown genes and SA21334_RS10095 and unknown gene
   Rhea 19364; KEGG R02003; MetaNetX MNXR99634

3. farnesyl-diphosphate:farnesyl-diphosphate farnesyltransferase (4,4-diapophytoene forming)
   2 Farnesyl diphosphate → Dehydrosqualene + 2 Diphosphate  (cytosol)
   Genes: SA21334_RS05460
   MetaNetX MNXR67183

4. Farnesyltranstransferase, EC 2.5.1.29
   Farnesyl diphosphate + Isopentenyl diphosphate → 2-trans,6-trans,10-trans-geranylgeranyl diphosphate(3-) + Diphosphate  (cytosol)
   Genes: SA21334_RS04785 or SA21334_RS04795
   MetaNetX MNXR55435

5. Farnesyltranstransferase (Trans, Trans, Cis-Geranylgeranyl Diphosphate-Generating), EC 2.5.1.-
   Farnesyl diphosphate + Isopentenyl diphosphate → Diphosphate + trans,trans,cis-Geranylgeranyl diphosphate  (cytosol)
   Genes: SA21334_RS08120
   MetaNetX MNXR99666

6. (R)-Mevalonate:NADP+ Oxidoreductase (Coa Acylating), EC 1.1.1.34
   CoA + (R)-mevalonate + 2 NADP+ ⇌ 2 H+ + Hydroxymethylglutaryl-CoA + 2 NADPH  (cytosol)
   MetaNetX MNXR2981